Glycine and Serine Metabolism in Oligella urethralis
Subsystem of Oligella urethralis UMB0345 21837 8 92 1 (ModelSEED/AGORA2_models), a genome-scale metabolic model of Oligella urethralis. It holds 4 reactions and 5 genes.
The model file names no subsystems; reactions are grouped by the subsystem or pathway that their identifiers have in BiGG, VMH, KEGG or MetaCyc, so a group may be only a fragment of its pathway.

- 3-phosphonatooxypyruvate(3-) + L-glutamate → 2-Oxoglutarate + O-Phospho-L-serine in the cytoplasm. Phosphoserine Transaminase (EC 2.6.1.52), encoded by CJ230_RS06710. Rhea 14332; KEGG R04173; MetaNetX MNXR103225.
- H2O + O-Phospho-L-serine → phosphate + L-serine in the cytoplasm. Phosphoserine Phosphatase (L-Serine) (EC 3.1.3.3), encoded by CJ230_RS08030 or CJ230_RS05130. Rhea 21211; KEGG R00582; MetaNetX MNXR103260.
- L-serine + 5,6,7,8-Tetrahydrofolate ⇌ Glycine + H2O + 5,10-Methylenetetrahydrofolate in the cytoplasm. Glycine Hydroxymethyltransferase, Reversible (EC 2.1.2.1), encoded by CJ230_RS01525. Rhea 15484; KEGG R00945; MetaNetX MNXR100142.
- D-serine → Ammonium + Pyruvate in the cytoplasm. d_Serine deaminase (EC 4.3.1.18), encoded by CJ230_RS06115. MetaNetX MNXR84189.

Genes: CJ230_RS01525, CJ230_RS06710, CJ230_RS08030, CJ230_RS05130, CJ230_RS06115